KBase model GCF_000092785.1: Inorganic Ion Transport and Metabolism
Organism: Waddlia chondrophila WSU 86-1044
5 reactions and 7 genes.
The model file names no subsystems; reactions are grouped by the subsystem or pathway that their identifiers have in BiGG, VMH, KEGG or MetaCyc, so a group may be only a fragment of its pathway.

1. Cadmium-translocating P-type ATPase, EC 3.6.3.3, 3.6.3.46, 3.A.3.-.-
   H2O [cytosol] + ATP [cytosol] + Cd2+ [cytosol] -> ADP [cytosol] + Phosphate [cytosol] + H+ [cytosol] + Cd2+ [extracellular space]
   Genes: WCW_RS03585 and WCW_RS08220 and WCW_RS07880 and WCW_RS05565

2. zinc transport via ABC system, EC 3.A.1.15.-, 7.2.2.s
   H2O [cytosol] + ATP [cytosol] + Zn2+ [extracellular space] -> ADP [cytosol] + Phosphate [cytosol] + Zn2+ [cytosol] + H+ [cytosol]
   Genes: WCW_RS08515 and WCW_RS08520 and WCW_RS08510

3. ATP phosphohydrolase (ferric-ion-transporting), EC 3.6.3.30, 7.2.2.e
   H2O [cytosol] + ATP [cytosol] + fe3 [extracellular space] -> ADP [cytosol] + Phosphate [cytosol] + H+ [cytosol] + fe3 [cytosol]

4. Mercury (Hg+2) ABC transporter
   H2O [cytosol] + ATP [cytosol] + Hg2+ [cytosol] -> ADP [cytosol] + Phosphate [cytosol] + H+ [cytosol] + Hg2+ [extracellular space]
   Genes: WCW_RS03585 and WCW_RS08220 and WCW_RS07880 and WCW_RS05565

5. Hydrogen sulfide oxidation
   Sulfate + H+ -> 2 O2 + H2S  (cytosol)

Genes: WCW_RS03585, WCW_RS08220, WCW_RS07880, WCW_RS05565, WCW_RS08515, WCW_RS08520, WCW_RS08510